One subsystem of SRR22360815_bin.4 (ParkinsonLab/Chicken_microbiome), a genome-scale metabolic model of an organism or community that the file does not name: 3 reactions and 1 gene.

- Propionyl-CoA + Choloyl-CoA <=> CoA + 3alpha,7alpha,12alpha-Trihydroxy-5beta-24-oxocholestanoyl-CoA in the cytosol. 3alpha,7alpha,12alpha-trihydroxy-5beta-cholanoyl-CoA:propanoyl-CoA C-acyltransferase (EC 2.3.1.176, 2.3.1.154), encoded by k141_104504_1400_210.
- Propionyl-CoA + 4,8,12-Trimethyltridecanoyl-CoA <=> CoA + 3-Oxopristanoyl-CoA in the cytosol. 4,8,12-Trimethyltridecanoyl-CoA:propanoyl-CoA C2-4,8,12-trimethyltridecanoyltransferase (EC 2.3.1.176, 2.3.1.154), encoded by k141_104504_1400_210.
- Propionyl-CoA + Chenodeoxycholoyl-CoA <=> CoA + 3alpha,7alpha-Dihydroxy-5beta-24-oxocholestanoyl-CoA in the cytosol. Propanoyl-CoA:acetyl-CoA C-acyltransferase (EC 2.3.1.176, 2.3.1.154), encoded by k141_104504_1400_210.

Subsystem: cholesterol degradation to androstenedione I (cholesterol oxidase)